One subsystem of Path2Models BMID000000140643, a genome-scale metabolic model of Terriglobus saanensis (strain ATCC BAA-1853 / DSM 23119 / SP1PR4): 4 reactions and 4 genes.
The model assigns no subsystems; reactions are grouped by the KEGG pathway of their KEGG reaction, so a group may be only a fragment of its pathway. Arrows are two-way because the pipeline did not curate directions.

1. L-Phenylalanine:2-oxoglutarate aminotransferase, EC 2.6.1.1, 2.6.1.24, 2.6.1.42, 2.6.1.5, 2.6.1.57, 2.6.1.58, 2.6.1.60, 2.6.1.7, 2.6.1.9
   2-oxoglutarate + L-phenylalanine ⇌ keto-phenylpyruvate + L-glutamate  (intracellular)
   Genes: AciPR4_0470 or AciPR4_3064 or AciPR4_0700
   KEGG R00694

2. L-phenylalanine:pyruvate aminotransferase, EC 2.6.1.58
   pyruvate + L-phenylalanine ⇌ keto-phenylpyruvate + L-alanine zwitterion  (intracellular)
   Genes: AciPR4_0470 or AciPR4_0700 or AciPR4_3064
   KEGG R00692

3. primary-amine oxidase, EC 1.4.3.21, 1.4.3.6
   H(+) + NH4(+) + 1-methylpyrrolinium + hydrogen peroxide ⇌ H(+) + N-methylputrescinium(2+) + dioxygen  (intracellular)
   Genes: AciPR4_0473
   KEGG R04027

4. primary-amine oxidase, EC 1.4.3.21
   H(+) + H2O + dioxygen + cadaverine ⇌ H(+) + NH4(+) + hydrogen peroxide + 5-aminopentanal  (intracellular)
   Genes: AciPR4_0473
   KEGG R06740

Genes: AciPR4_0470, AciPR4_3064, AciPR4_0700, AciPR4_0473

Subsystem: Tropane, piperidine and pyridine alkaloid biosynthesis